A KEGG organism pathway
Organism: Halorubrum sp. CBA1229 (Prokaryotes > Archaea > Methanobacteriota > Halorubrum)
Genes are placed on KEGG's reference pathway by orthology. The organism may not use every step.

[Reactions]
* Sulfoacetyl-CoA => Sulfoacetaldehyde. Sulfoacetaldehyde + CoA + NADP+ <=> Sulfoacetyl-CoA + NADPH + H+ (R09557, EC 1.2.1.81). Catalysed by sulfoacetaldehyde dehydrogenase: Hrr1229_003530.
* Taurine => 5-L-Glutamyl-taurine. (5-L-Glutamyl)-peptide + Taurine <=> Peptide + 5-L-Glutamyl-taurine (R01687, EC 2.3.2.2). Catalysed by gamma-glutamyltranspeptidase / glutathione hydrolase: ggt (Hrr1229_011940).
* L-Alanine <=> Pyruvate. L-Alanine + NAD+ + H2O <=> Pyruvate + Ammonia + NADH + H+ (R00396, EC 1.4.1.1). Catalysed by alanine dehydrogenase: Hrr1229_001055, Hrr1229_004435.

This pathway is Taurine and hypotaurine metabolism - Halorubrum sp. CBA1229.
KEGG pathway halq00430
Class: Metabolism > Metabolism of other amino acids
